Path2Models BMID000000142312: Porphyrin and chlorophyll metabolism
Organism: Chlamydia trachomatis L2b/CV204
13 reactions and 20 genes.
The model assigns no subsystems; reactions are grouped by the KEGG pathway of their KEGG reaction, so a group may be only a fragment of its pathway. Arrows are two-way because the pipeline did not curate directions.

reaction | equation | compartment | EC | gene rule | PMID
MNXR55401_i: protoheme ferro-lyase (protoporphyrin-forming) | 2 H(+) + heme b ⇌ Fe(2+) + Protoporphyrin | intracellular | 4.99.1.1 | L2BCV204_00509 or MetaCyc_GJU4_515_MONOMER | -
MNXR56673_i: protoporphyrinogen-IX:oxygen oxidoreductase | 3 hydrogen peroxide + Protoporphyrin ⇌ protoporphyrinogen(2-) + 3 dioxygen | intracellular | 1.3.3.4 | L2BCV204_00789 or MetaCyc_GJU4_790_MONOMER | -
MNXR1272_i: Coproporphyrinogen:oxygen oxidoreductase(decarboxylating) | 2 H(+) + dioxygen + coproporphyrinogen III(4-) ⇌ 2 CO(2) + 2 H2O + protoporphyrinogen(2-) | intracellular | 1.3.3.3 | L2BCV204_00054 or L2BCV204_00790 or MetaCyc_GJU4_791_MONOMER | -
MNXR1273_i: coproporphyrinogen-III:S-adenosyl-L-methionine oxidoreductase(decarboxylating) | 2 CO(2) + 2 5'-deoxyadenosine + protoporphyrinogen(2-) + 2 L-methionine zwitterion ⇌ 2 S-adenosyl-L-methionine + coproporphyrinogen III(4-) | intracellular | 1.3.99.22 | L2BCV204_00054 or L2BCV204_00790 or MetaCyc_GJU4_55_MONOMER | -
MNXR5288_i: Uroporphyrinogen-III carboxy-lyase | 4 H(+) + uroporphyrinogen III(8-) ⇌ 4 CO(2) + coproporphyrinogen III(4-) | intracellular | 4.1.1.37 | L2BCV204_00791 or MetaCyc_GJU4_792_MONOMER | -
MNXR5289_i: Uroporphyrinogen I carboxy-lyase | 4 H(+) + uroporphyrinogen I ⇌ 4 CO(2) + coproporphyrinogen I | intracellular | 4.1.1.37 | L2BCV204_00791 or MetaCyc_GJU4_792_MONOMER | -
MNXR61165_i: protoporphyrinogen IX:menaquinone oxidoreductase | Protoporphyrin + 3 Menaquinol ⇌ protoporphyrinogen(2-) + 3 Menaquinone | intracellular | 1.3.5.3 | L2BCV204_00789 | -
MNXR5287_i: Hydroxymethylbilane hydro-lyase(cyclizing) | H2O + uroporphyrinogen III(8-) ⇌ preuroporphyrinogen(8-) | intracellular | 4.2.1.75 | L2BCV204_00451 | -
MNXR2980_i: porphobilinogen:(4-[2-carboxyethyl]-3-[carboxymethyl]pyrrol-2-yl)methyltransferase (hydrolysing) | H2O + 4 porphobilinogen(1-) ⇌ 4 NH4(+) + preuroporphyrinogen(8-) | intracellular | 2.5.1.61, 4.2.1.24, 4.3.1.8 | L2BCV204_00304 | -
MNXR4380_i: 5-aminolevulinate hydro-lyase (adding 5-aminolevulinate and cyclizing; porphobilinogen-forming) | H(+) + 2 H2O + porphobilinogen(1-) ⇌ 2 5-aminolevulinate | intracellular | 4.2.1.24 | L2BCV204_00664 or MetaCyc_GJU4_667_MONOMER | -
MNXR2422_i: (S)-4-Amino-5-oxopentanoate 4,5-aminomutase | 5-aminolevulinate ⇌ (S)-4-amino-5-oxopentanoic acid zwitterion | intracellular | 5.4.3.8 | L2BCV204_00213 or MetaCyc_GJU4_221_MONOMER | -
MNXR48203_i: L-glutamate-semialdehyde: NADP+ oxidoreductase(L-glutamyl-tRNA(Glu)-forming) | H(+) + NADPH + L-glutamyl-tRNA(Glu) ⇌ (S)-4-amino-5-oxopentanoic acid zwitterion + NADP(+) + tRNA(Glu) | intracellular | 1.2.1.70 | L2BCV204_00696 or MetaCyc_GJU4_699_MONOMER | -
MNXR48752_i: L-glutamate:tRNA(Glu) ligase (AMP-forming) | ATP + L-glutamate + tRNA(Glu) ⇌ diphosphate(3-) + AMP + L-glutamyl-tRNA(Glu) | intracellular | 6.1.1.17, 6.1.1.24 | L2BCV204_00464 or MetaCyc_GJU4_472_MONOMER | -